Organism: Bacteroides oleiciplenus YIT 12058
Category: Metabolite Pathway / Metabolic
Propagated by homology from SMP0001898

## Summary
Cobinamide is incorporated from the extracellular space through a transport system into the cytosol. Once inside the cytosol, cobinamide interacts with ATP through a cobinamide adenosyl transferase resulting in the release of a triphosphate and an adenosylcobinamide. The latter compound is then phosphorylated through an ATP-dependent cobinamide kinase resulting in the release of ADP, a hydrogen ion and adenosyl-cobinamide phosphate. This last compound then interacts with GTP and a hydrogen ion through a cobinamide-P guanylyltransferase resulting in the release of a pyrophosphate and an adenosylcobinamide-GDP. A dimethylbenzimidazole interacts with a nicotinate D-ribonucleotide through a nicotinate-nucleotide dimethylbenzumidazole phosphoribosyltransferase resulting in the release of a nicotinate, a hydrogen ion and an alpha-ribazole 5' phosphate. The adenosylcobinamide-GDP and the alpha-ribazole 5' phosphate interact together through a cobalamin 5' phosphate synthase resulting in the release of a hydrogen ion, a GMP and Adenosylcobalamin 5'-phosphate. The latter compound then interacts with a water molecule through an adenosylcbalamin 5' phosphate phosphatase resulting in the release of a phosphate and a coenzyme B12. Likewise a cobalamin molecule can interact with ATP through a cobalamin adenosyltransferase resulting in the release of a triphosphate and a coenzyme B12

Pathway: Adenosylcobalamin Salvage from Cobinamide (SMP0466353)